AGORA2 Acinetobacter baumannii Naval 21: genome-scale metabolic model of Acinetobacter baumannii Naval 21 (version 2.01)
AGORA2 reconstructs the metabolism of human-associated microbes: drafts from KBase/ModelSEED refined with the DEMETER pipeline (Heinken et al. 2023, PMID 36658342).

The model has 1551 reactions, 1348 metabolites and 803 genes. Metabolites by compartment: cytosol 1070, extracellular space 139, periplasm 139.

Subsystems (reactions, genes):
- Transport, periplasmatic: 299, 0
- Glycerophospholipid metabolism: 182, 24
- Exchange/demand reaction: 153, 105
- Fatty acid synthesis: 131, 28
- Nucleotide interconversion: 56, 30
- Valine, leucine, and isoleucine metabolism: 36, 45
- Cell wall biosynthesis: 34, 19
- Lipopolysaccharide biosynthesis: 30, 11
- Glycolysis/gluconeogenesis: 25, 33
- Arginine and proline metabolism: 24, 30
- Ubiquinone and other terpenoid-quinone biosynthesis: 23, 10
- Folate metabolism: 23, 21
- Citric acid cycle: 21, 23
- Methionine and cysteine metabolism: 21, 25
- Glycine, serine, alanine, and threonine metabolism: 21, 24
- NAD metabolism: 19, 19
- Reactions with no subsystem: 19, 7
- Pyruvate metabolism: 18, 24
- Peptide metabolism: 18, 6
- Phenylalanine metabolism: 18, 24
- Histidine metabolism: 17, 20
- Pentose phosphate pathway: 16, 16
- Biotin metabolism: 15, 7
- Terpenoid backbone biosynthesis: 14, 8
- Glyoxylate and dicarboxylate metabolism: 14, 17
- Purine catabolism: 13, 13
- Vitamin B12 metabolism: 13, 8
- Thiamine metabolism: 13, 14
- Vitamin B2 metabolism: 13, 11
- Butanoate metabolism: 12, 24
- Purine synthesis: 12, 11
- Benzoate degradation: 11, 18
- Lysine metabolism: 11, 18
- Glutamate metabolism: 11, 13
- Tryptophan metabolism: 11, 21
- CoA synthesis: 11, 8
- Vitamin B6 metabolism: 10, 8
- Alanine and aspartate metabolism: 10, 19
- Tyrosine metabolism: 9, 15
- Pyrimidine synthesis: 9, 17
- Heme synthesis: 9, 8
- Propanoate metabolism: 8, 10
- Fatty acid oxidation: 8, 11
- Sulfur metabolism: 8, 11
- Pyrimidine catabolism: 8, 5
- Glutathione metabolism: 7, 11
- Urea cycle: 7, 9
- Aminosugar metabolism: 7, 7
- Drug metabolism: 6, 3
- Beta-alanine metabolism: 5, 9
- Ascorbate and aldarate metabolism: 5, 4
- Unassigned: 5, 4
- Pentose and glucuronate interconversions: 4, 5
- Fructose and mannose metabolism: 4, 5
- Naphthalene degradation: 4, 2
- Others: 4, 8
- Tetrahydrobiopterin metabolism: 3, 3
- Cholesterol metabolism: 3, 2
- Nucleotide salvage pathway: 3, 2
- Inositol phosphate metabolism: 3, 1
- Nitrogen metabolism: 3, 3
- ROS detoxification: 3, 8
- Polycyclic aromatic hydrocarbon degradation: 2, 1
- Nucleotide sugar metabolism: 2, 0
- Galactose metabolism: 2, 3
- tRNA Charging: 2, 2
- Starch and sucrose metabolism: 2, 2
- Carbon fixation pathways in prokaryotes: 1, 6
- Aminobenzoate degradation: 1, 1
- Phosphonate and phosphinate metabolism: 1, 1
- Miscellaneous: 1, 2
- Biosynthesis of siderophore group nonribosomal peptides: 1, 1
- Transport, extracellular: 1, 1
- Aminophosphonate metabolism: 1, 1
- Oxidative phosphorylation: 1, 1